Organism: Bos taurus
Category: Metabolic

Reactions and transport
1. NADH + Dihydroxyacetone phosphate + Hydrogen Ion => NAD + Glycerol 3-phosphate; enzyme: Glycerol-3-phosphate dehydrogenase [NAD(+)], cytoplasmic (GPD1)
2. Isoeicosanoyl-CoA + Glycerol 3-phosphate => Coenzyme A + LPA(i-20:0/0:0); enzyme: Dihydroxyacetone phosphate acyltransferase (GNPAT)
3. Transport: LPA(i-20:0/0:0) [Mitochondrial Outer Membrane] => LPA(i-20:0/0:0) [Endoplasmic Reticulum Membrane]
4. LPA(i-20:0/0:0) + Isotridecanoyl-CoA => Coenzyme A + PA(i-20:0/i-13:0); enzyme: 1-acyl-sn-glycerol-3-phosphate acyltransferase alpha (AGPAT1)
5. PA(i-20:0/i-13:0) + Water => DG(i-20:0/i-13:0/0:0) + Phosphate; enzyme: Lipin 1 (LPIN1)
6. DG(i-20:0/i-13:0/0:0) + Isodocosanoyl-CoA => Coenzyme A + TG(i-20:0/i-13:0/i-22:0); enzyme: Diacylglycerol O-acyltransferase 1 (DGAT1)

Linked pathways
Glycolysis via Dihydroxyacetone phosphate

Proteins
Glycerol-3-phosphate dehydrogenase [NAD(+)], cytoplasmic (GPD1, Q5EA88); Dihydroxyacetone phosphate acyltransferase (GNPAT, A4IF87); Lipin 1 (LPIN1, E1BPE8); Diacylglycerol O-acyltransferase 1 (DGAT1, Q8MK44); 1-acyl-sn-glycerol-3-phosphate acyltransferase alpha (AGPAT1, Q95JH2)

Metabolites
Coenzyme A; DG(i-20:0/i-13:0/0:0); Dihydroxyacetone phosphate; Glycerol 3-phosphate; Hydrogen Ion; Isodocosanoyl-CoA; Isoeicosanoyl-CoA; Isotridecanoyl-CoA; LPA(i-20:0/0:0); NAD; NADH; PA(i-20:0/i-13:0); Phosphate; TG(i-20:0/i-13:0/i-22:0); Water

Description
A triglyceride (TG, triacylglycerol, TAG, or triacylglyceride) is an ester derived from glycerol and three fatty acids. Triglycerides are the main constituents of body fat in humans and other animals, as well as vegetable fat. They are also present in the blood to enable the bidirectional transference of adipose fat and blood glucose from the liver, and are a major component of human skin oils (Wikipedia). De novo biosynthesis of triglycerides is also known as the phosphatidic acid pathway, and it is mainly associated with the liver and adipose tissue. All membrane-localized enzymes are coloured dark green in the image. First, dihydroxyacetone phosphate (or glycerone phosphate) from glycolysis is used by the cytosolic enzyme glycerol-3-phosphate dehydrogenase [NAD(+)] to synthesize sn-glycerol 3-phosphate. Second, the mitochondrial outer membrane enzyme glycerol-3-phosphate acyltransferase esterifies an acyl-group to the sn-1 position of sn-glycerol 3-phosphate to form 1-acyl-sn-glycerol 3-phosphate (lysophosphatidic acid or LPA). The next three steps are localized to the endoplasmic reticulum membrane. The enzyme 1-acyl-sn-glycerol-3-phosphate acyltransferase converts LPA into phosphatidic acid (1,2-diacyl-sn-glycerol 3-phosphate) by esterifying an acyl-group to the sn-2 position of the glycerol backbone. Next, magnesium-dependent phosphatidate phosphatase catalyzes the conversion of phosphatidic acid into diacylglycerol. Last, the enzyme diacylglycerol O-acyltransferase synthesizes triacylglycerol from diacylglycerol and a fatty acyl-CoA.

Pathway: De Novo Triacylglycerol Biosynthesis TG(i-20:0/i-13:0/i-22:0) (SMP0111212, PW112255)